Nicotinate and nicotinamide metabolism in Shigella flexneri 2a str. 301
Subsystem of Shigella_1 (cgj-tang/MAMBO_MCMC_run), a genome-scale metabolic model of Shigella flexneri 2a str. 301. It holds 15 reactions and 20 genes.
The model file names no subsystems; reactions are grouped by the subsystem or pathway that their identifiers have in BiGG, VMH, KEGG or MetaCyc, so a group may be only a fragment of its pathway.

1. NADPH:NAD+ oxidoreductase (B-specific) (rxn00083_c0), EC 1.6.1.1, 1.6.1.2, 1.6.1.3
   NAD + NADPH <-> NADH + NADP  (cytosol_0)
   Genes: (fig|198214.7.peg.4767) or (fig|198214.7.peg.1918) or (fig|198214.7.peg.1917)

2. ATP:NAD+ 2'-phosphotransferase (rxn00077_c0), EC 2.7.1.23
   ATP + NAD <-> NADP + ADP + H+  (cytosol_0)
   Genes: (fig|198214.7.peg.3184) or (fig|198214.7.peg.3183)

3. L aspartate oxygen oxidoreductase (rxn00338_c0), EC 1.4.3.16
   O2 + L-Aspartate -> H2O2 + H+ + Iminoaspartate  (cytosol_0)
   Genes: (fig|198214.7.peg.3145) or (fig|198214.7.peg.3146)

4. glycerone phosphate iminosuccinate alkyltransferase cyclizing (rxn02988_c0), EC 2.5.1.72
   Glycerone-phosphate + Iminoaspartate -> 2 H2O + Phosphate + Quinolinate  (cytosol_0)
   Genes: fig|198214.7.peg.643

5. Nicotinate nucleotide pyrophosphate phosphoribosyltransferase carboxylating (rxn02402_c0), EC 2.4.2.19
   H+ + PRPP + Quinolinate -> CO2 + PPi + Nicotinate ribonucleotide  (cytosol_0)
   Genes: fig|198214.7.peg.120

6. Nicotinate D-ribonucleotide phosphohydrolase (rxn02400_c0), EC 3.1.3.5
   H2O + Nicotinate ribonucleotide -> Phosphate + Nicotinate D-ribonucleoside  (cytosol_0)
   Genes: (fig|198214.7.peg.487) or (fig|198214.7.peg.5440)

7. Nicotinate D-ribonucleoside:orthophosphate ribosyltransferase (rxn01647_c0), EC 2.4.2.1
   Phosphate + Nicotinate D-ribonucleoside <-> H+ + Niacin + Ribose 1-phosphate  (cytosol_0)
   Genes: fig|198214.7.peg.5204

8. Nicotinate D ribonucleotide diphosphate phosphoribosyltransferase (rxn01265_c0), EC 2.4.2.11
   PPi + Nicotinate ribonucleotide <-> PRPP + Niacin  (cytosol_0)
   Genes: fig|198214.7.peg.1080

9. N-Ribosylnicotinamide:orthophosphate ribosyltransferase (rxn01646_c0), EC 2.4.2.1
   Phosphate + N-Ribosylnicotinamide <-> H+ + Nicotinamide + Ribose 1-phosphate  (cytosol_0)
   Genes: fig|198214.7.peg.5204

10. Nicotinamide amidohydrolase (rxn00938_c0), EC 3.5.1.19, 3.5.1.4
   H2O + Nicotinamide -> NH3 + Niacin  (cytosol_0)
   Genes: fig|198214.7.peg.1712

11. ATP:nicotinamide-nucleotide adenylyltransferase (rxn02155_c0), EC 2.7.7.1, 2.7.7.18
   ATP + Nicotinate ribonucleotide <-> PPi + Deamido-NAD  (cytosol_0)
   Genes: (fig|198214.7.peg.749) or (fig|198214.7.peg.2520) or (fig|198214.7.peg.749)

12. deamido NAD ammonia ligase AMP forming (rxn00138_c0), EC 6.3.1.5, 6.3.5.1
   ATP + NH3 + Deamido-NAD -> NAD + PPi + AMP + 2 H+  (cytosol_0)
   Genes: fig|198214.7.peg.1754

13. Nicotinamide ribonucleotide phosphohydrolase (rxn01670_c0), EC 3.1.3.5
   H2O + Nicotinamide ribonucleotide -> Phosphate + N-Ribosylnicotinamide  (cytosol_0)
   Genes: ((fig|198214.7.peg.5440) or (fig|198214.7.peg.487)) or (fig|198214.7.peg.4896)

14. ATP:N-ribosylnicotinamide 5'-phosphotransferase (rxn01671_c0), EC 2.7.1.22
   ATP + N-Ribosylnicotinamide <-> ADP + H+ + Nicotinamide ribonucleotide  (cytosol_0)
   Genes: (fig|198214.7.peg.5211) or (fig|198214.7.peg.24)

15. ATP:nicotinamide-nucleotide adenylyltransferase (rxn00105_c0), EC 2.7.7.1, 2.7.7.18
   ATP + Nicotinamide ribonucleotide <-> NAD + PPi  (cytosol_0)
   Genes: (fig|198214.7.peg.5211) or (fig|198214.7.peg.2520) or (fig|198214.7.peg.749)